Pyrimidine metabolism in an organism or community that the file does not name
Subsystem of Eubacterium_SEED_model (itsamit/BovineGut), a genome-scale metabolic model of an organism or community that the file does not name. It holds 46 reactions and 45 genes.
The model file names no subsystems; reactions are grouped by the subsystem or pathway that their identifiers have in BiGG, VMH, KEGG or MetaCyc, so a group may be only a fragment of its pathway.

1. ATP:CMP phosphotransferase, EC 2.7.4.14, 2.7.4.25
   ATP + CMP + H+ ⇌ ADP + CDP  (cytosol_0)
   Genes: fig|6666666.1032887.peg.3747 or fig|6666666.1032887.peg.3614 or fig|6666666.1032887.peg.2024 or fig|6666666.1032887.peg.1134 or fig|6666666.1032887.peg.3589

2. ATP dCMP phosphotransferase, EC 2.7.4.14, 2.7.4.25
   ATP + H+ + dCMP ⇌ ADP + dCDP  (cytosol_0)
   Genes: fig|6666666.1032887.peg.3614 or fig|6666666.1032887.peg.3747 or fig|6666666.1032887.peg.3589 or fig|6666666.1032887.peg.1134 or fig|6666666.1032887.peg.2024

3. 2'-Deoxycytidine 5'-monophosphate phosphohydrolase, EC 3.1.3.-, 3.1.3.5
   H2O + dCMP → Phosphate + Deoxycytidine  (cytosol_0)
   Genes: fig|6666666.1032887.peg.3433 or fig|6666666.1032887.peg.3974

4. Deoxycytidine aminohydrolase, EC 3.5.4.14, 3.5.4.5
   H2O + H+ + Deoxycytidine → NH3 + Deoxyuridine  (cytosol_0)
   Genes: fig|6666666.1032887.peg.1299 or fig|6666666.1032887.peg.3054

5. ATP:deoxyuridine 5'-phosphotransferase, EC 2.7.1.21
   ATP + Deoxyuridine ⇌ ADP + H+ + dUMP  (cytosol_0)
   Genes: fig|6666666.1032887.peg.2035

6. dCTP aminohydrolase (dUMP-forming), EC 3.5.4.30
   2 H2O + dCTP ⇌ PPi + NH3 + H+ + dUMP  (cytosol_0)
   Genes: fig|6666666.1032887.peg.1299

7. ATP dUMP phosphotransferase, EC 2.7.4.4, 2.7.4.9
   ATP + H+ + dUMP ⇌ ADP + dUDP  (cytosol_0)
   Genes: fig|6666666.1032887.peg.3335 or fig|6666666.1032887.peg.1291

8. 2 Deoxyuridine 5 monophosphate phosphohydrolase, EC 3.1.3.5
   H2O + dUMP → Phosphate + Deoxyuridine  (cytosol_0)
   Genes: fig|6666666.1032887.peg.3433 or fig|6666666.1032887.peg.3974

9. deoxyuridine:orthophosphate 2-deoxy-D-ribosyltransferase, EC 2.4.2.1, 2.4.2.23, 2.4.2.3
   Phosphate + Deoxyuridine ⇌ Uracil + deoxyribose-1-phosphate  (cytosol_0)
   Genes: fig|6666666.1032887.peg.4025 or fig|6666666.1032887.peg.1067

10. 5,6-Dihydrouracil:NAD+ oxidoreductase, EC 1.3.1.1
   NAD + Hydrouracil ⇌ NADH + H+ + Uracil  (cytosol_0)
   Genes: fig|6666666.1032887.peg.2375

11. UMP diphosphate phospho alpha D ribosyltransferase, EC 2.4.2.9
   Uracil + PRPP → PPi + H+ + UMP  (cytosol_0)
   Genes: (fig|6666666.1032887.peg.1417) and unknown gene

12. Uridine 5'-monophosphate phosphohydrolase, EC 3.1.3.5
   H2O + UMP → Phosphate + Uridine  (cytosol_0)
   Genes: fig|6666666.1032887.peg.3974 or fig|6666666.1032887.peg.3433

13. Uridine phosphate alpha D ribosyltransferase, EC 2.4.2.2, 2.4.2.3
   Phosphate + Uridine ⇌ Uracil + Ribose 1-phosphate  (cytosol_0)
   Genes: fig|6666666.1032887.peg.4082 or fig|6666666.1032887.peg.557

14. GTP:uridine 5'-phosphotransferase, EC 2.7.1.48
   GTP + Uridine ⇌ GDP + H+ + UMP  (cytosol_0)
   Genes: fig|6666666.1032887.peg.3843

15. ATP UMP phosphotransferase, EC 2.7.4.14, 2.7.4.22, 2.7.4.4
   ATP + H+ + UMP ⇌ ADP + UDP  (cytosol_0)
   Genes: fig|6666666.1032887.peg.3335 or fig|6666666.1032887.peg.2638 or fig|6666666.1032887.peg.1291

16. ATP:uridine 5'-phosphotransferase, EC 2.7.1.48
   ATP + Uridine ⇌ ADP + H+ + UMP  (cytosol_0)
   Genes: fig|6666666.1032887.peg.3843

17. ITP:uridine 5'-phosphotransferase, EC 2.7.1.48
   ITP + Uridine ⇌ H+ + IDP + UMP  (cytosol_0)
   Genes: fig|6666666.1032887.peg.3843

18. ITP:cytidine 5'-phosphotransferase, EC 2.7.1.48
   ITP + Cytidine ⇌ CMP + H+ + IDP  (cytosol_0)
   Genes: fig|6666666.1032887.peg.1134 or fig|6666666.1032887.peg.3589 or fig|6666666.1032887.peg.2024 or fig|6666666.1032887.peg.3614 or fig|6666666.1032887.peg.3747

19. 5,10-Methylenetetrahydrofolate:dUMP C-methyltransferase, EC 2.1.1.45
   5-10-Methylenetetrahydrofolate + dUMP → dTMP + Dihydrofolate  (cytosol_0)
   Genes: fig|6666666.1032887.peg.3037

20. Thymidylate 5'-phosphohydrolase, EC 3.1.3.35, 3.1.3.5
   H2O + dTMP → Phosphate + Thymidine  (cytosol_0)
   Genes: fig|6666666.1032887.peg.3433 or fig|6666666.1032887.peg.3974

21. ATP:thymidine 5'-phosphotransferase, EC 2.7.1.21
   ATP + Thymidine ⇌ ADP + H+ + dTMP  (cytosol_0)
   Genes: fig|6666666.1032887.peg.2035

22. ATP:dTMP phosphotransferase, EC 2.7.4.12, 2.7.4.13, 2.7.4.9
   H+ + ATP + dTMP → dTDP + ADP  (cytosol_0)
   Genes: unknown gene

23. dCMP aminohydrolase, EC 3.5.4.12
   H2O + H+ + dCMP → NH3 + dUMP  (cytosol_0)
   Genes: fig|6666666.1032887.peg.1416

24. (S)-Dihydroorotate amidohydrolase, EC 3.5.2.3
   H2O + S-Dihydroorotate ⇌ H+ + N-Carbamoyl-L-aspartate  (cytosol_0)
   Genes: fig|6666666.1032887.peg.3120

25. 2',3'-Cyclic CMP 3'-nucleotidohydrolase, EC 3.1.4.16
   H2O + 2',3'-Cyclic CMP → H+ + 3'-CMP  (cytosol_0)
   Genes: fig|6666666.1032887.peg.1967

26. Cytidine-5'-monophosphate phosphohydrolase, EC 3.1.3.5, 3.1.3.91
   H2O + CMP → Phosphate + Cytidine  (cytosol_0)
   Genes: fig|6666666.1032887.peg.3974 or fig|6666666.1032887.peg.3433

27. GTP:cytidine 5'-phosphotransferase, EC 2.7.1.-, 2.7.1.48
   GTP + Cytidine ⇌ GDP + CMP + H+  (cytosol_0)
   Genes: fig|6666666.1032887.peg.3843

28. ATP:cytidine 5'-phosphotransferase, EC 2.7.1.-, 2.7.1.213, 2.7.1.48
   ATP + Cytidine ⇌ ADP + CMP + H+  (cytosol_0)
   Genes: fig|6666666.1032887.peg.3843

29. UTP:cytidine 5'-phosphotransferase, EC 2.7.1.48
   UTP + Cytidine ⇌ UDP + CMP + H+  (cytosol_0)
   Genes: fig|6666666.1032887.peg.3843

30. Cytidine aminohydrolase, EC 3.5.4.5
   H2O + H+ + Cytidine → NH3 + Uridine  (cytosol_0)
   Genes: fig|6666666.1032887.peg.1299 or fig|6666666.1032887.peg.3054

31. 2',3'-Cyclic UMP 3'-nucleotidohydrolase, EC 3.1.4.16
   H2O + 2',3'-Cyclic UMP → H+ + 3'-UMP  (cytosol_0)
   Genes: fig|6666666.1032887.peg.1967

32. P1 P4 bis5 uridyl tetraphosphate uridylohydrolase, EC 3.6.1.17
   H2O + UppppU → UTP + H+ + UMP  (cytosol_0)
   Genes: fig|6666666.1032887.peg.4021 or fig|6666666.1032887.peg.2514

33. UTP L glutamine amido ligase ADP forming, EC 6.3.4.2
   H2O + ATP + L-Glutamine + UTP → ADP + Phosphate + L-Glutamate + CTP + 2 H+  (cytosol_0)
   Genes: fig|6666666.1032887.peg.1678 or fig|6666666.1032887.peg.2480

34. 2 Deoxyuridine 5 triphosphate oxydized thioredoxin 2 oxidoreductase, EC 1.17.4.2
   CTP + trdrd → H2O + dCTP + trdox  (cytosol_0)
   Genes: fig|6666666.1032887.peg.3230 or fig|6666666.1032887.peg.2443 or fig|6666666.1032887.peg.3231

35. NADPH oxidized thioredoxin oxidoreductase, EC 1.6.4.5, 1.8.1.9
   NADPH + H+ + trdox ⇌ NADP + trdrd  (cytosol_0)
   Genes: fig|6666666.1032887.peg.3549

36. 2 Deoxyuridine 5 triphosphate oxydized thioredoxin 2 oxidoreductase, EC 1.17.4.2
   UTP + trdrd → H2O + dUTP + trdox  (cytosol_0)
   Genes: fig|6666666.1032887.peg.2443 or fig|6666666.1032887.peg.3230 or fig|6666666.1032887.peg.3231

37. dUTP nucleotidohydrolase, EC 3.6.1.19, 3.6.1.23
   H2O + dUTP → PPi + 2 H+ + dUMP  (cytosol_0)
   Genes: fig|6666666.1032887.peg.1079 or fig|6666666.1032887.peg.4032

38. UTP:ammonia ligase(ADP-forming), EC 6.3.4.2
   ATP + NH3 + UTP ⇌ ADP + Phosphate + CTP + 2 H+  (cytosol_0)
   Genes: fig|6666666.1032887.peg.1678 or fig|6666666.1032887.peg.2480

39. hydrogen carbonate L glutamine amido ligase ADP forming carbamate phosphorylating, EC 6.3.5.5
   H2O + 2 ATP + L-Glutamine + H2CO3 → 2 ADP + Phosphate + L-Glutamate + 2 H+ + Carbamoylphosphate  (cytosol_0)
   Genes: (fig|6666666.1032887.peg.1297 or fig|6666666.1032887.peg.3179) and (fig|6666666.1032887.peg.3178)

40. Carbamoyl-phosphate:L-aspartate carbamoyltransferase, EC 2.1.3.2
   L-Aspartate + Carbamoylphosphate → Phosphate + H+ + N-Carbamoyl-L-aspartate  (cytosol_0)
   Genes: fig|6666666.1032887.peg.942 or fig|6666666.1032887.peg.941

41. 5,6-Dihydrouracil amidohydrolase, EC 3.5.2.2
   H2O + Hydrouracil → H+ + 3-Ureidopropanoate  (cytosol_0)
   Genes: fig|6666666.1032887.peg.253 or fig|6666666.1032887.peg.987

42. 5,6-Dihydrothymine:NAD+ oxidoreductase, EC 1.3.1.1
   NAD + Dihydrothymine ⇌ NADH + H+ + Thymine  (cytosol_0)
   Genes: fig|6666666.1032887.peg.2375

43. 5,6-Dihydrothymine amidohydrolase, EC 3.5.2.2
   H2O + Dihydrothymine → H+ + 3-Ureidoisobutyrate  (cytosol_0)
   Genes: fig|6666666.1032887.peg.987 or fig|6666666.1032887.peg.253

44. (S)-dihydroorotate:NAD+ oxidoreductase, EC 1.3.1.14, 1.3.3.2
   NAD + S-Dihydroorotate ⇌ NADH + H+ + Orotate  (cytosol_0)

45. Orotidine 5 phosphate diphosphate phospho alpha D ribosyl transferase, EC 2.4.2.10
   PRPP + Orotate → PPi + H+ + Orotidylic acid  (cytosol_0)
   Genes: fig|6666666.1032887.peg.3152 or fig|6666666.1032887.peg.3912 or fig|6666666.1032887.peg.2703

46. orotidine 5 phosphate carboxy lyase UMP forming, EC 4.1.1.23
   H+ + Orotidylic acid → CO2 + UMP  (cytosol_0)
   Genes: fig|6666666.1032887.peg.3151